Pathway: Butanoate metabolism - Exiguobacterium sp. MH3
KEGG pathway exm00650
Organism: Exiguobacterium sp. MH3 (Prokaryotes > Bacteria > Bacilli > Exiguobacterium)
Derived from the reference map by orthology, which does not show that the pathway is active here.
Class: Metabolism > Carbohydrate metabolism

Ketone body biosynthesis, acetyl-CoA => acetoacetate/3-hydroxybutyrate/acetone (module M00088, partly present)
1) Acetyl-CoA <=> Acetoacetyl-CoA. 2 Acetyl-CoA <=> CoA + Acetoacetyl-CoA (R00238, EC 2.3.1.9). Catalysed by acetyl-CoA C-acetyltransferase: U719_06010.
2) Acetoacetyl-CoA + Acetyl-CoA => (S)-3-Hydroxy-3-methylglutaryl-CoA. Reaction R01978. No gene is listed for this step.
3) (S)-3-Hydroxy-3-methylglutaryl-CoA => Acetoacetate + Acetyl-CoA. Reaction R01360. No gene is listed for this step.
4) Acetoacetate <=> (R)-3-Hydroxybutanoate. (R)-3-Hydroxybutanoate + NAD+ <=> Acetoacetate + NADH + H+ (R01361, EC 1.1.1.30). Catalysed by 3-hydroxybutyrate dehydrogenase: U719_15585, U719_06005.
5) From the product of step 3: Acetoacetate => Acetone. Acetoacetate <=> Acetone + CO2 (R01366, EC 4.1.1.4). Catalysed by acetoacetate decarboxylase: U719_06385.

Further reactions
* Succinate semialdehyde => Succinate. Succinate semialdehyde + NAD+ + H2O <=> Succinate + NADH + H+ (R00713, EC 1.2.1.16). Catalysed by succinate-semialdehyde dehydrogenase / glutarate-semialdehyde dehydrogenase: gabD (U719_09375), gabD (U719_01360).
* Succinate semialdehyde => Succinate. Succinate semialdehyde + NADP+ + H2O <=> Succinate + NADPH + H+ (R00714, EC 1.2.1.16, 1.2.1.79). Catalysed by succinate-semialdehyde dehydrogenase / glutarate-semialdehyde dehydrogenase: gabD.
* Acetoacetate <=> Acetoacetyl-CoA. Succinyl-CoA + Acetoacetate <=> Succinate + Acetoacetyl-CoA (R00410, EC 2.8.3.5). Catalysed by 3-oxoacid CoA-transferase subunit A: U719_05995; 3-oxoacid CoA-transferase subunit B: U719_06000.
* Succinate <=> Fumarate. Quinone + Succinate <=> Hydroquinone + Fumarate (R02164, EC 1.3.5.1). Catalysed by succinate dehydrogenase flavoprotein subunit: sdhA (U719_12000); succinate dehydrogenase iron-sulfur subunit: U719_11995; succinate dehydrogenase cytochrome b subunit: U719_12005.
* Pyruvate => Acetyl-CoA. Acetyl-CoA + Formate <=> CoA + Pyruvate (R00212, EC 2.3.1.54). Catalysed by formate C-acetyltransferase: U719_03170.
* Pyruvate => (S)-2-Acetolactate. (S)-2-Acetolactate + CO2 <=> 2 Pyruvate (R00226, EC 2.2.1.6). Catalysed by acetolactate synthase I/II/III large subunit: U719_12510, U719_01355.
* (S)-2-Acetolactate => (R)-Acetoin. (S)-2-Acetolactate <=> (R)-Acetoin + CO2 (R02948, EC 4.1.1.5). Catalysed by acetolactate decarboxylase: U719_12515.
* Pyruvate => Acetyl-CoA. 2 Reduced ferredoxin + Acetyl-CoA + CO2 + 2 H+ <=> 2 Oxidized ferredoxin + Pyruvate + CoA (R01196, EC 1.2.7.11). Catalysed by 2-oxoglutarate/2-oxoacid ferredoxin oxidoreductase subunit alpha: U719_05375; 2-oxoglutarate/2-oxoacid ferredoxin oxidoreductase subunit beta: U719_05380.
* Butanal => Butanoyl-CoA. Butanal + CoA + NAD+ <=> Butanoyl-CoA + NADH + H+ (R01172, EC 1.2.1.10). Catalysed by acetaldehyde dehydrogenase / alcohol dehydrogenase: U719_06360.
* Butanoyl-CoA <=> Butanoylphosphate. Butanoyl-CoA + Orthophosphate <=> CoA + Butanoylphosphate (R01174, EC 2.3.1.19). Catalysed by phosphate butyryltransferase: U719_04790.
* Butanoic acid <=> Butanoylphosphate. ATP + Butanoic acid <=> ADP + Butanoylphosphate (R01688, EC 2.7.2.7). Catalysed by butyrate kinase: U719_04800.
* Crotonoyl-CoA <=> (S)-3-Hydroxybutanoyl-CoA. (S)-3-Hydroxybutanoyl-CoA <=> Crotonoyl-CoA + H2O (R03026, EC 4.2.1.150). Catalysed by short-chain-enoyl-CoA hydratase: U719_02045.
* (S)-3-Hydroxybutanoyl-CoA <=> Acetoacetyl-CoA. (S)-3-Hydroxybutanoyl-CoA + NAD+ <=> Acetoacetyl-CoA + NADH + H+ (R01975, EC 1.1.1.35). Catalysed by 3-hydroxyacyl-CoA dehydrogenase: U719_12950.
* (S)-3-Hydroxybutanoyl-CoA <=> Acetoacetyl-CoA. (S)-3-Hydroxybutanoyl-CoA + NADP+ <=> Acetoacetyl-CoA + NADPH + H+ (R01976, EC 1.1.1.157). Catalysed by 3-hydroxybutyryl-CoA dehydrogenase: U719_02035.
